One subsystem of AGORA2 Burkholderia cenocepacia PC184, a genome-scale metabolic model of Burkholderia cenocepacia PC184, version 2.01: 4 reactions and 2 genes.

- Coniferaldehyde + Water + Nicotinamide adenine dinucleotide phosphate <-> Ferulate + 2 proton + Nicotinamide adenine dinucleotide phosphate - reduced in the cytosol. Coniferyl aldehyde:NADP oxidoreductase, encoded by WP_006477063.1 or BCPG_RS06540.
- Coniferaldehyde + Water + Nicotinamide adenine dinucleotide <-> Ferulate + 2 proton + Nicotinamide adenine dinucleotide - reduced in the cytosol. Coniferyl aldehyde:NAD oxidoreductase, encoded by BCPG_RS06540 or WP_006477063.1.
- Water + Nicotinamide adenine dinucleotide phosphate + Sinapaldehyde <-> 2 proton + Nicotinamide adenine dinucleotide phosphate - reduced + Sinapate in the cytosol. sinapoyl aldehyde:NADP oxidoreductase, encoded by BCPG_RS06540 or WP_006477063.1.
- Water + Nicotinamide adenine dinucleotide + Sinapaldehyde <-> 2 proton + Nicotinamide adenine dinucleotide - reduced + Sinapate in the cytosol. sinapoyl aldehyde:NAD oxidoreductase, encoded by WP_006477063.1 or BCPG_RS06540.

Genes: WP_006477063.1, BCPG_RS06540

Subsystem: Phenylpropanoid biosynthesis